ecModel_batch_curated (Yeast-Species-GEMs, ec_yHMPu5000034710_Kluyveromyces_dobzhanskii_GEM): Sesquiterpenoid and triterpenoid biosynthesis
Organism: an organism that the file does not name
3 reactions and 2 genes.

reaction | equation | compartment | EC | gene rule | PMID
r_1010: squalene epoxidase (NAD) | H+ + NADH + oxygen + squalene -> (S)-2,3-epoxysqualene + H2O + NAD | endoplasmic reticulum | 1.14.14.17 | A0A0A8LAZ8_9SACH | -
r_1011: squalene epoxidase (NADP) | H+ + NADPH + oxygen + squalene -> (S)-2,3-epoxysqualene + H2O + NADP(+) | endoplasmic reticulum | 1.14.14.17 | A0A0A8LAZ8_9SACH | -
r_1012: squalene synthase | 2 farnesyl diphosphate + H+ + NADPH -> 2 diphosphate + NADP(+) + squalene | cytoplasm | 2.5.1.21 | A0A0A8L607_9SACH | -

Genes: A0A0A8LAZ8_9SACH, A0A0A8L607_9SACH